Leucine Fermentation in an organism or community that the file does not name
Subsystem of universal_model_io (krotlkpt/D_glgC_FBA), a genome-scale metabolic model of an organism or community that the file does not name. It holds 5 reactions.
The model file names no subsystems; reactions are grouped by the subsystem or pathway that their identifiers have in BiGG, VMH, KEGG or MetaCyc, so a group may be only a fragment of its pathway.

- 4-Methyl-2-oxopentanoate + 2 H+ + NADH -> (R)-2-hydroxyisocaproate + NAD+ in the cytosol. H2CPD, no gene assigned.
- CoA + (R)-2-hydroxyisocaproate -> (R)-2-hydroxyisocaproyl-CoA + H2O in the cytosol. H2CT, no gene assigned.
- (R)-2-hydroxyisocaproyl-CoA + H+ -> H2O + 2-Isocaprenoyl-CoA in the cytosol. H2CD, no gene assigned.
- H+ + 2-Isocaprenoyl-CoA + NADH -> 2-Isocaproyl-CoA + NAD+ in the cytosol. L2OA, no gene assigned.
- H2O + 2-Isocaproyl-CoA -> CoA + H+ + Isocaproate in the cytosol. ICCT, no gene assigned.